One subsystem of AGORA2 Acinetobacter baumannii AB900, a genome-scale metabolic model of Acinetobacter baumannii AB900, version 2.01: 16 reactions and 14 genes.

- ATP + 2-deoxy-D-ribose => 2-deoxy-D-ribose 5-phosphate(2-) + ADP + H+ in the cytosol. Deoxyribokinase (EC 2.7.1.15), encoded by ABBFB_RS16455.
- Sedoheptulose 1,7-bisphosphate <=> Dihydroxyacetone phosphate + D-Erythrose 4-phosphate in the cytosol. Sedoheptulose 1,7-bisphosphate D-glyceraldehyde-3-phosphate-lyase (EC 4.1.2.13), encoded by ABBFB_RS07750.
- Glyceraldehyde 3-phosphate + Sedoheptulose 7-phosphate <=> D-Erythrose 4-phosphate + D-Fructose 6-phosphate in the cytosol. Transaldolase (EC 2.2.1.2), encoded by 557601.3.874_41.peg.
- D-Erythrose 4-phosphate + D-xylulose 5-phosphate(2-) <=> D-Fructose 6-phosphate + Glyceraldehyde 3-phosphate in the cytosol. Transketolase (EC 2.2.1.1), encoded by 557601.3.1540_42.peg or 557601.3.2261_43.peg or 557601.3.2262_44.peg.
- 2-Dehydro-3-deoxy-D-gluconate 6-phosphate <=> Glyceraldehyde 3-phosphate + Pyruvate in the cytosol. 2-dehydro-3-deoxy-D-gluconate-6-phosphate (EC 4.1.2.14), encoded by 557601.3.114_1.peg.
- alpha-D-Ribose 5-phosphate + D-xylulose 5-phosphate(2-) <=> Glyceraldehyde 3-phosphate + Sedoheptulose 7-phosphate in the cytosol. Transketolase (EC 2.2.1.1), encoded by 557601.3.1540_42.peg or 557601.3.2261_43.peg or 557601.3.2262_44.peg.
- D-glucose [periplasm] + H2O [periplasm] + Ubiquinone-8 [cytosol] => D-gluconate [periplasm] + H+ [periplasm] + Ubiquinol-8 [cytosol]. Glucose dehydrogenase (ubiquinone-8 as acceptor), periplasmatic, no gene assigned.
- ATP + D-gluconate => 6-Phospho-D-gluconate + ADP + H+ in the cytosol. gluconokinase (EC 2.7.1.12), encoded by ABBFB_RS00560.
- 6-Phospho-D-gluconate => 2-Dehydro-3-deoxy-D-gluconate 6-phosphate + H2O in the cytosol. 6-phosphogluconate dehydratase (EC 4.2.1.12), encoded by 557601.3.115_2.peg.
- beta D-glucose + Menaquinone 8 <=> Gluconolactone + Menaquinol 8 in the cytosol. beta-D-Glucose:quinone 1-oxoreductase (menaquinone), encoded by 557601.3.1057_17.peg.
- beta D-glucose + Ubiquinone-8 => Gluconolactone + Ubiquinol-8 in the cytosol. beta-D-Glucose:quinone 1-oxoreductase (ubiquinone), irreversible, encoded by 557601.3.1057_17.peg.
- alpha-D-Ribose 1-phosphate <=> alpha-D-Ribose 5-phosphate in the cytosol. Phosphopentomutase (EC 5.4.2.-, 5.4.2.2, 5.4.2.7), no gene assigned.
- ATP + alpha-D-Ribose 5-phosphate <=> AMP + H+ + 5-Phospho-alpha-D-ribose 1-diphosphate in the cytosol. Phosphoribosylpyrophosphate Synthetase (EC 2.7.6.1), encoded by ABBFB_RS02780 or ABBFB_RS09325.
- alpha-D-Ribose 5-phosphate <=> D-ribulose 5-phosphate(2-) in the cytosol. Ribose-5-Phosphate Isomerase (EC 5.3.1.6), encoded by 557601.3.3206_39.peg.
- D-ribulose 5-phosphate(2-) <=> D-xylulose 5-phosphate(2-) in the cytosol. Ribulose 5-Phosphate 3-Epimerase (EC 5.1.3.1), encoded by ABBFB_RS03520.
- ATP + D-ribose => ADP + H+ + alpha-D-Ribose 5-phosphate in the cytosol. Ribokinase (EC 2.7.1.15), encoded by ABBFB_RS16455.

Subsystem: Pentose phosphate pathway